One subsystem of EMBL GEMs Clostridium methylpentosum DSM 5476, a genome-scale metabolic model of Clostridium methylpentosum DSM 5476: 5 reactions and 5 genes.
The model file names no subsystems; reactions are grouped by the subsystem or pathway that their identifiers have in BiGG, VMH, KEGG or MetaCyc, so a group may be only a fragment of its pathway.

- H2O + Two disacharide linked murein units, tripeptide crosslinked tripeptide (A2pm->A2pm) (middle of chain) → Two linked disacharide tripeptide murein units (uncrosslinked, middle of chain) in the periplasm. Murein L,D-endopeptidase (murein3px3p) (periplasm), encoded by WP_006353889.1 or WP_006355412.1 or WP_006355599.1.
- Two linked disacharide tripeptide murein units (uncrosslinked, middle of chain) → 2 N-Acetyl-D-glucosamine(anhydrous)N-Acetylmuramyl-tripeptide in the periplasm. Murein lytic transglycosylase (murein3p3p) (periplasm), encoded by WP_006356126.1.
- N-Acetyl-D-glucosamine(anhydrous)N-Acetylmuramyl-tripeptide + H2O → L-alanine-D-glutamate-meso-2,6-diaminoheptanedioate + N-Acetyl-D-glucosamine(anhydrous)N-Acetylmuramic acid in the periplasm. N-Acetyl-D-glucosamine(anhydrous)N-Acetylmuramyl-tripeptide amidase (periplasm), encoded by WP_006354783.1.
- ATP [cytosol] + H2O [cytosol] + L-alanine-D-glutamate-meso-2,6-diaminoheptanedioate [periplasm] → L-alanine-D-glutamate-meso-2,6-diaminoheptanedioate [cytosol] + ADP [cytosol] + H+ [cytosol] + Phosphate [cytosol]. Tripeptide (LalaDgluMdap) transport via ABC system (periplasm), no gene assigned.
- L-alanine-D-glutamate-meso-2,6-diaminoheptanedioate + ATP + UDP-N-acetylmuramate → ADP + H+ + Phosphate + UDP-N-acetylmuramoyl-L-alanyl-D-gamma-glutamyl-meso-2,6-diaminopimelate in the cytosol. UDP-N-acetylmuramate:L-alanyl-gamma-D-glutamyl-meso-diaminopimelate ligase, no gene assigned.

Genes: WP_006354783.1, WP_006353889.1, WP_006355412.1, WP_006355599.1, WP_006356126.1

Subsystem: Murein Recycling